AGORA2 Staphylococcus aureus M0103: genome-scale metabolic model of Staphylococcus aureus M0103 (version 2.01)
AGORA2 reconstructs the metabolism of human-associated microbes: drafts from KBase/ModelSEED refined with the DEMETER pipeline (Heinken et al. 2023, PMID 36658342).

The model has 1409 reactions, 1171 metabolites and 826 genes. Metabolites by compartment: cytosol 1005, extracellular space 166.

Subsystems (reactions, genes):
- Transport, extracellular: 190, 145
- Exchange/demand reaction: 183, 112
- Glycerophospholipid metabolism: 160, 23
- Fatty acid synthesis: 124, 11
- Cell wall biosynthesis: 74, 33
- Nucleotide interconversion: 67, 30
- Valine, leucine, and isoleucine metabolism: 33, 26
- Glycolysis/gluconeogenesis: 33, 33
- Ubiquinone and other terpenoid-quinone biosynthesis: 24, 12
- Arginine and proline metabolism: 24, 25
- Folate metabolism: 24, 18
- Pyrimidine synthesis: 23, 14
- Pyruvate metabolism: 22, 26
- Glycine, serine, alanine, and threonine metabolism: 22, 23
- Citric acid cycle: 21, 21
- Pentose phosphate pathway: 20, 19
- Methionine and cysteine metabolism: 19, 20
- Peptide metabolism: 18, 3
- Histidine metabolism: 17, 16
- Reactions with no subsystem: 15, 20
- Vitamin B2 metabolism: 14, 13
- Aminosugar metabolism: 13, 16
- Thiamine metabolism: 12, 9
- Vitamin B12 metabolism: 11, 3
- CoA synthesis: 11, 10
- Purine synthesis: 11, 12
- Phenylalanine metabolism: 11, 11
- Purine catabolism: 10, 9
- Heme synthesis: 10, 10
- Pyrimidine catabolism: 10, 4
- NAD metabolism: 10, 8
- Galactose metabolism: 9, 6
- Tryptophan metabolism: 9, 14
- Fatty acid oxidation: 9, 8
- Lysine metabolism: 8, 8
- Alanine and aspartate metabolism: 8, 8
- Terpenoid backbone biosynthesis: 8, 5
- Drug metabolism: 7, 4
- Glutamate metabolism: 7, 8
- Glyoxylate and dicarboxylate metabolism: 7, 9
- Glutathione metabolism: 6, 4
- Urea cycle: 6, 7
- Cholesterol metabolism: 6, 5
- Fructose and mannose metabolism: 6, 6
- Propanoate metabolism: 5, 7
- Butanoate metabolism: 5, 5
- Squalene and cholesterol synthesis: 5, 5
- Starch and sucrose metabolism: 5, 3
- Unassigned: 5, 4
- Beta-alanine metabolism: 4, 3
- Nucleotide salvage pathway: 4, 4
- Biotin metabolism: 4, 5
- Pentose and glucuronate interconversions: 3, 3
- Tetrahydrobiopterin metabolism: 3, 2
- Naphthalene degradation: 3, 1
- Inositol phosphate metabolism: 3, 1
- Tyrosine metabolism: 3, 4
- ROS detoxification: 3, 8
- Polycyclic aromatic hydrocarbon degradation: 2, 1
- Vitamin B6 metabolism: 2, 3
- Aminobenzoate degradation: 2, 2
- Methane metabolism: 2, 2
- Oxidative phosphorylation: 2, 5
- tRNA Charging: 2, 2
- Nitrogen metabolism: 2, 1
- Sulfur metabolism: 2, 4
- Benzoate degradation: 1, 1
- Miscellaneous: 1, 0
- Selenoamino acid metabolism: 1, 1
- Biosynthesis of siderophore group nonribosomal peptides: 1, 1
- Lipoate metabolism: 1, 2
- Others: 1, 1